# Biosynthesis of nucleotide sugars - Ampullimonas aquatilis
KEGG pathway aaqa01250
Organism: Ampullimonas aquatilis (Prokaryotes > Bacteria > Betaproteobacteria > Ampullimonas)
Derived from the reference map by orthology, which does not show that the pathway is active here.
Only part of this genome's gene assignments is listed here.
Class: Pathway map

Reactions
- alpha-D-Glucosamine 1-phosphate => N-Acetyl-alpha-D-glucosamine 1-phosphate. Acetyl-CoA + alpha-D-Glucosamine 1-phosphate <=> CoA + N-Acetyl-alpha-D-glucosamine 1-phosphate (R05332, EC 2.3.1.157). Catalysed by bifunctional UDP-N-acetylglucosamine pyrophosphorylase / glucosamine-1-phosphate N-acetyltransferase: glmU (ACMYR3_00745).
- N-Acetyl-alpha-D-glucosamine 1-phosphate => UDP-N-acetyl-alpha-D-glucosamine. UTP + N-Acetyl-alpha-D-glucosamine 1-phosphate <=> Diphosphate + UDP-N-acetyl-alpha-D-glucosamine (R00416, EC 2.7.7.23). Catalysed by bifunctional UDP-N-acetylglucosamine pyrophosphorylase / glucosamine-1-phosphate N-acetyltransferase: glmU.
- GDP-mannose => GDP-4-dehydro-6-deoxy-D-mannose. GDP-mannose <=> GDP-4-dehydro-6-deoxy-D-mannose + H2O (R00888, EC 4.2.1.47). Catalysed by GDPmannose 4,6-dehydratase: gmd (ACMYR3_03895).
- D-Arabinose 5-phosphate => 3-Deoxy-D-manno-octulosonate 8-phosphate. 3-Deoxy-D-manno-octulosonate 8-phosphate + Orthophosphate <=> Phosphoenolpyruvate + D-Arabinose 5-phosphate + H2O (R03254, EC 2.5.1.55). Catalysed by 2-dehydro-3-deoxyphosphooctonate aldolase (KDO 8-P synthase): kdsA (ACMYR3_10765).
- UDP-glucose <=> UDP-alpha-D-galactose (R00291, EC 5.1.3.2). Catalysed by UDP-glucose 4-epimerase: galE (ACMYR3_11880).
